Cationic antimicrobial peptide (CAMP) resistance - Allobosea sp. RAC05
KEGG pathway bos01503
Organism: Allobosea sp. RAC05 (Prokaryotes > Bacteria > Alphaproteobacteria > Allobosea)
The steps and any description are KEGG's general ones. This genome's genes are matched to them by orthology.
Class: Human Diseases > Drug resistance: antimicrobial

## Interactions and regulation (reference wiring, genes placed by orthology)
- BSY19_913 [acrA]/BSY19_4508 [acrA] binds BSY19_914 [acrB]/BSY19_4507 [acrB].
- The complex of BSY19_913 [acrA]/BSY19_4508 [acrA] + BSY19_914 [acrB]/BSY19_4507 [acrB] binds BSY19_2939 [tolC].
- lpxA activates KDO2-lipid A.

## Genes
- BSY19_2798: N-acetylmuramoyl-L-alanine amidase family protein [K01448; EC 3.5.1.28]
- BSY19_1862: peptidase Do family protein [K04771; EC 3.4.21.107]
- BSY19_3488: peptidase Do family protein [K04771; EC 3.4.21.107]
- BSY19_913: efflux transporter, RND family, MFP subunit [K03585]
- BSY19_4508: efflux transporter, RND family, MFP subunit [K03585]
- BSY19_914: RND transporter, hydrophobe/amphiphile efflux-1 family protein [K18138]
- BSY19_4507: acrB/AcrD/AcrF family protein [K18138]
- BSY19_2939: type I secretion outer membrane, TolC family protein [K12340]
- lpxA (BSY19_2546): acyl-[acyl-carrier-protein]-UDP-N-acetylglucosamine O-acyltransferase [K00677; EC 2.3.1.129]
